L-tyrosine degradation I in an organism or community that the file does not name
Subsystem of TRUNC_070 (petemeng/metagenomics-best-practices), a genome-scale metabolic model of an organism or community that the file does not name. It holds 12 reactions and 2 genes.

- L-Tyrosine + 4-methylthio 2-oxobutyrate ⇌ L-Methionine + p-hydroxyphenylpyruvate in the cytosol. methionine aminotransferase (EC 2.6.1.1, 2.6.1.57, 2.6.1.5, 2.6.1.27), encoded by TRUNC_070__k141_49171_5 or TRUNC_070__k141_55353_4.
- L-Glutamate + 4-methylthio 2-oxobutyrate ⇌ L-Methionine + 2-Oxoglutarate in the cytosol. 2-keto-4-methylthiobutyrate transamination (EC 2.6.1.1, 2.6.1.57, 2.6.1.27), encoded by TRUNC_070__k141_49171_5 or TRUNC_070__k141_55353_4.
- 2-Oxoglutarate + L-Aspartate ⇌ L-Glutamate + Oxaloacetate in the cytosol. L-Aspartate:2-oxoglutarate aminotransferase (EC 2.6.1.1, 2.6.1.57, 2.6.1.27), encoded by TRUNC_070__k141_49171_5 or TRUNC_070__k141_55353_4.
- 2-Oxoglutarate + L-Tryptophan ⇌ L-Glutamate + Indolepyruvate in the cytosol. L-Tryptophan:2-oxoglutarate aminotransferase (EC 2.6.1.1, 2.6.1.57, 2.6.1.27), encoded by TRUNC_070__k141_49171_5 or TRUNC_070__k141_55353_4.
- 2-Oxoglutarate + L-Phenylalanine ⇌ L-Glutamate + Phenylpyruvate in the cytosol. L-Phenylalanine:2-oxoglutarate aminotransferase (EC 2.6.1.1, 2.6.1.57, 2.6.1.27), encoded by TRUNC_070__k141_49171_5 or TRUNC_070__k141_55353_4.
- 2-Oxoglutarate + L-Tyrosine ⇌ L-Glutamate + p-hydroxyphenylpyruvate in the cytosol. L-Tyrosine:2-oxoglutarate aminotransferase (EC 2.6.1.1, 2.6.1.57, 2.6.1.27), encoded by TRUNC_070__k141_49171_5 or TRUNC_070__k141_55353_4.
- 2-Oxoglutarate + L-Cysteine ⇌ L-Glutamate + Mercaptopyruvate in the cytosol. L-Cysteine:2-oxoglutarate aminotransferase (EC 2.6.1.1, 2.6.1.57, 2.6.1.27), encoded by TRUNC_070__k141_49171_5 or TRUNC_070__k141_55353_4.
- 2-Oxoglutarate + L-Cysteate ⇌ L-Glutamate + 3-Sulfopyruvate in the cytosol. L-Cysteate:2-oxoglutarate aminotransferase (EC 2.6.1.1, 2.6.1.57, 2.6.1.27), encoded by TRUNC_070__k141_49171_5 or TRUNC_070__k141_55353_4.
- 2-Oxoglutarate + 3-Sulfinoalanine ⇌ L-Glutamate + 3-Sulfinopyruvate in the cytosol. 3-Sulfino-L-alanine:2-oxoglutarate aminotransferase (EC 2.6.1.1, 2.6.1.57, 2.6.1.27), encoded by TRUNC_070__k141_49171_5 or TRUNC_070__k141_55353_4.
- 2-Oxoglutarate + 5-Hydroxy-L-tryptophan ⇌ L-Glutamate + 5-Hydroxyindolepyruvate in the cytosol. 5-Hydroxy-L-tryptophan:2-oxoglutarate aminotransferase (EC 2.6.1.1, 2.6.1.57, 2.6.1.27), encoded by TRUNC_070__k141_49171_5 or TRUNC_070__k141_55353_4.
- 2-Oxoglutarate + (2S,4R)-2-amino-4-hydroxypentanedioate ⇌ L-Glutamate + (2R)-2-hydroxy-4-oxopentanedioate in the cytosol. L-erythro-4-Hydroxyglutamate:2-oxoglutarate aminotransferase (EC 2.6.1.1, 2.6.1.57, 2.6.1.27), encoded by TRUNC_070__k141_49171_5 or TRUNC_070__k141_55353_4.
- Oxaloacetate + Pretyrosine ⇌ L-Aspartate + Prephenate in the cytosol. L-arogenate:2-oxoglutarate aminotransferase (EC 2.6.1.1, 2.6.1.57, 2.6.1.27), encoded by TRUNC_070__k141_49171_5 or TRUNC_070__k141_55353_4.